A KEGG organism pathway
Organism: Skermanella cutis (Prokaryotes > Bacteria > Alphaproteobacteria > Skermanella)
Projected from a reference pathway through KEGG orthologs, so not all of it need apply to this organism.

Reactions:
- 2-Hydroxy-2,4-pentadienoate => 4-Hydroxy-2-oxopentanoate. 2-Hydroxy-2,4-pentadienoate + H2O <=> 4-Hydroxy-2-oxopentanoate (R02601, EC 4.2.1.80). Catalysed by 2-keto-4-pentenoate hydratase: IGS68_22350.
- 2-Hydroxy-5-carboxymethylmuconate semialdehyde => 5-Carboxymethyl-2-hydroxymuconate. 2-Hydroxy-5-carboxymethylmuconate semialdehyde + NAD+ + H2O <=> 5-Carboxymethyl-2-hydroxymuconate + NADH + H+ (R04418, EC 1.1.1.312). Catalysed by 2-hydroxy-4-carboxymuconate semialdehyde hemiacetal dehydrogenase: IGS68_10715.
- 2-Oxo-2,3-dihydrofuran-5-acetate => 3-Oxoadipate. 2-Oxo-2,3-dihydrofuran-5-acetate + H2O <=> 3-Oxoadipate (R02991, EC 3.1.1.24). Catalysed by 3-oxoadipate enol-lactonase: IGS68_30645.
- 2-Hydroxy-5-carboxymethylmuconate semialdehyde => 5-Carboxymethyl-2-hydroxymuconate. 2-Hydroxy-5-carboxymethylmuconate semialdehyde + NADP+ + H2O <=> 5-Carboxymethyl-2-hydroxymuconate + NADPH + H+ (R04419, EC 1.1.1.312). Catalysed by 2-hydroxy-4-carboxymuconate semialdehyde hemiacetal dehydrogenase: IGS68_10715.
- Phenol => 4-Hydroxybenzoate. 4-Hydroxybenzoate <=> Phenol + CO2 (R01238, EC 4.1.1.61). Catalysed by flavin prenyltransferase: IGS68_07010.
- epsilon-Caprolactone => 6-Hydroxyhexanoic acid. epsilon-Caprolactone + H2O <=> 6-Hydroxyhexanoic acid (R03751, EC 3.1.1.17). Catalysed by gluconolactonase: IGS68_13985, IGS68_18925.
- 1-Hydroxymethylnaphthalene => 1-Naphthaldehyde. 1-Hydroxymethylnaphthalene + NAD+ <=> 1-Naphthaldehyde + NADH + H+ (R06917, EC 1.1.1.1). Catalysed by S-(hydroxymethyl)glutathione dehydrogenase / alcohol dehydrogenase: IGS68_06225, IGS68_27980; alcohol dehydrogenase, propanol-preferring: IGS68_25575.
- (2-Naphthyl)methanol => 2-Naphthaldehyde. (2-Naphthyl)methanol + NAD+ <=> 2-Naphthaldehyde + NADH + H+ (R06927, EC 1.1.1.1). Catalysed by S-(hydroxymethyl)glutathione dehydrogenase / alcohol dehydrogenase: IGS68_06225, IGS68_27980; alcohol dehydrogenase, propanol-preferring: IGS68_25575.

The pathway described above: Degradation of aromatic compounds - Skermanella cutis
KEGG pathway skt01220
Class: Pathway map
